One subsystem of SRR9220065.asm1 (Gibbons-Lab/2021_microbiome_course_data), a genome-scale metabolic model of an organism or community that the file does not name: 20 reactions and 39 genes.
The model file names no subsystems; reactions are grouped by the subsystem or pathway that their identifiers have in BiGG, VMH, KEGG or MetaCyc, so a group may be only a fragment of its pathway.

reaction | equation | compartment | EC | gene rule | PMID
3-sulfino-alanine transaminase (irreversible) | 3-Sulfino-L-alanine + 2-Oxoglutarate + H+ <-> 3-Sulfinopyruvate + L-Glutamate | cytosol | 2.6.1.1 | k141_692_252 or k141_698_8 or k141_797_248 | -
Alanyl aminopeptidase (cys-gly) | Cys Gly + H2O -> L-Cysteine + Glycine | cytosol | 3.4.11.1, 3.4.11.2, 3.4.11.23, 3.4.13.-, 3.4.13.18 | k141_320_58 or k141_320_65 or k141_330_24 or k141_692_248 or k141_733_679 or k141_797_26 or (k141_338_27 and k141_797_26) | -
Cysteine Desulfhydrase | L-Cysteine + H2O -> Hydrogen sulfide + Ammonium + Pyruvate | cytosol | 4.4.1.1, 4.4.1.28, 4.4.1.8 | k141_319_2 or k141_499_152 or k141_598_86 or k141_651_90 or k141_667_108 or k141_733_226 | -
Cysteine synthase | O-Acetyl-L-serine + Hydrogen sulfide -> Acetate + L-Cysteine + H+ | cytosol | 2.5.1.47, 2.5.1.65 | k141_320_164 or k141_320_170 | -
Cysteine desulfurase | L-Cysteine <-> L-Alanine + Sulfur | cytosol | - | k141_320_58 | -
Cysteine transaminase | 2-Oxoglutarate + L-Cysteine -> L-Glutamate + Mercaptopyruvate | cytosol | 2.6.1.1, 2.6.1.3 | k141_476_50 or k141_692_252 or k141_698_8 or k141_733_598 or k141_797_248 | -
3-mercaptopyruvate sulfurtransferase | Hydrogen cyanide + Mercaptopyruvate -> H+ + Pyruvate + Thiocyanate | cytosol | 2.8.1.2 | k141_320_67 or k141_733_53 | -
Cysteine synthase | O-Acetyl-L-serine + Hydrogen sulfide -> Acetate + L-Cysteine + H+ | cytosol | 2.5.1.47, 2.5.1.65 | k141_320_170 | -
ASPA2 | 3-Sulfino-L-alanine + 2-Oxoglutarate + H+ -> 3-Sulfinopyruvate + L-Glutamate | cytosol | - | k141_476_50 | -
D-cysteine desulfhydrase | D-Cysteine + H2O -> Hydrogen sulfide + Ammonium + Pyruvate | cytosol | 4.4.1.15 | k141_733_226 | -
Sulfate adenyltransferase | ATP + GTP + H2O + Sulfate -> Adenosine 5'-phosphosulfate + GDP + Phosphate + Diphosphate | cytosol | 2.7.7.4 | k141_643_73 and k141_643_74 | -
Adenylyl-sulfate kinase | Adenosine 5'-phosphosulfate + ATP -> ADP + H+ + 3'-Phosphoadenylyl sulfate | cytosol | 2.7.1.25 | k141_643_74 or k141_643_75 or (k141_643_73 and k141_643_74) | -
Phosphoadenylyl-sulfate reductase (thioredoxin) | 3'-Phosphoadenylyl sulfate + Reduced thioredoxin -> 2 H+ + Adenosine 3',5'-bisphosphate + Sulfite + Oxidized thioredoxin | cytosol | 1.8.4.8 | k141_320_6 or k141_361_5 or k141_476_52 or k141_643_60 or k141_65_7 or (k141_320_6 and k141_643_60) or (k141_643_60 and k141_65_7) | -
3',5'-bisphosphate nucleotidase | H2O + Adenosine 3',5'-bisphosphate -> AMP + Phosphate | cytosol | 3.1.3.7, 3.1.3.97 | k141_643_81 or k141_797_67 | -
Sulfite reductase (NADPH2) | 5 H+ + 3 Nicotinamide adenine dinucleotide phosphate - reduced + Sulfite -> 3 H2O + Hydrogen sulfide + 3 Nicotinamide adenine dinucleotide phosphate | cytosol | 1.8.1.2 | k141_643_58 or k141_643_59 or (k141_643_58 and k141_643_59) | -
Phosphoadenylyl-sulfate reductase (glutaredoxin) | Glutaredoxin (reduced) + 3'-Phosphoadenylyl sulfate -> Glutaredoxin (oxidized) + 2 H+ + Adenosine 3',5'-bisphosphate + Sulfite | cytosol | 1.8.4.8 | k141_499_57 or k141_598_53 or k141_643_60 or k141_692_331 or (k141_499_57 and k141_643_60) or (k141_598_53 and k141_643_60) or (k141_643_60 and k141_692_131) or (k141_643_60 and k141_692_331) | -
Serine O-acetyltransferase | Acetyl-CoA + L-Serine <-> O-Acetyl-L-serine + Coenzyme A | cytosol | 2.3.1.30 | k141_499_54 | -
Cysteine synthase  Thiosulfate | O-Acetyl-L-serine + Reduced thioredoxin + Thiosulfate -> Acetate + L-Cysteine + H+ + Sulfite + Oxidized thioredoxin | cytosol | 2.5.1.47, 2.5.1.49, 4.2.99.8 | k141_320_164 or k141_320_170 | -
O-acetyl-L-serine sulfhydrylase | O-Acetyl-L-serine + Thiosulfate -> Acetate + S-Sulfo-L-cysteine | cytosol | 2.5.1.47 | k141_320_164 or k141_320_170 or k141_651_90 | -
S-sulfo-L-cysteine sulfite lyase | 2 Reduced glutathione + S-Sulfo-L-cysteine -> L-Cysteine + Oxidized glutathione + H+ + Sulfite | cytosol | - | - | -

Genes: k141_692_252, k141_698_8, k141_797_248, k141_643_74, k141_643_75, k141_643_73, k141_320_164, k141_320_170, k141_320_58, k141_320_65, k141_330_24, k141_692_248, k141_733_679, k141_797_26, k141_338_27, k141_476_50, k141_643_81, k141_797_67, k141_733_226, k141_319_2, k141_499_152, k141_598_86, k141_651_90, k141_667_108, k141_733_598, k141_320_67, k141_733_53, k141_320_6, k141_361_5, k141_476_52, k141_643_60, k141_65_7, k141_499_57, k141_598_53, k141_692_331, k141_692_131, k141_499_54, k141_643_58, k141_643_59

Subsystem: Cysteine Metabolism